Path2Models BMID000000141225: Dioxin degradation
Organism: Streptococcus pyogenes serotype M3 (strain SSI-1)
2 reactions and 3 genes.
The model assigns no subsystems; reactions are grouped by the KEGG pathway of their KEGG reaction, so a group may be only a fragment of its pathway. Arrows are two-way because the pipeline did not curate directions.

- H(+) + NADH(2-) + acetyl-CoA(4-) <=> CoA + acetaldehyde + NAD(+) in the intracellular. acetaldehyde:NAD+ oxidoreductase (CoA-acetylating) (EC 1.2.1.10), encoded by SPs0037 or MetaCyc_GHDO_58_MONOMER.
- (3E)-2-oxohex-3-enedioate <=> (3E)-2-oxohex-3-enedioate in the intracellular. R03966 (EC 5.3.2.-, 5.3.2.6), encoded by SPs0996.

Genes: SPs0996, SPs0037, MetaCyc_GHDO_58_MONOMER